A KEGG organism pathway
Organism: Sphingomonas hengshuiensis (Prokaryotes > Bacteria > Alphaproteobacteria > Sphingomonas)
Projected from a reference pathway through KEGG orthologs, so not all of it need apply to this organism.

Reaction sequence 1
(1) D-Fructose 6-phosphate => D-Glucosamine 6-phosphate. L-Glutamine + D-Fructose 6-phosphate <=> L-Glutamate + D-Glucosamine 6-phosphate (R00768, EC 2.6.1.16). Catalysed by glutamine---fructose-6-phosphate transaminase (isomerizing): TS85_03715, TS85_08305, TS85_12560, TS85_13865.
(2) D-Glucosamine 6-phosphate => alpha-D-Glucosamine 1-phosphate. alpha-D-Glucosamine 1-phosphate <=> D-Glucosamine 6-phosphate (R02060, EC 5.4.2.10). Catalysed by phosphoglucosamine mutase: TS85_02005.
(3) alpha-D-Glucosamine 1-phosphate => N-Acetyl-alpha-D-glucosamine 1-phosphate. Acetyl-CoA + alpha-D-Glucosamine 1-phosphate <=> CoA + N-Acetyl-alpha-D-glucosamine 1-phosphate (R05332, EC 2.3.1.157). Catalysed by bifunctional UDP-N-acetylglucosamine pyrophosphorylase / glucosamine-1-phosphate N-acetyltransferase: glmU (TS85_13875).
(4) N-Acetyl-alpha-D-glucosamine 1-phosphate => UDP-N-acetyl-alpha-D-glucosamine. UTP + N-Acetyl-alpha-D-glucosamine 1-phosphate <=> Diphosphate + UDP-N-acetyl-alpha-D-glucosamine (R00416, EC 2.7.7.23). Catalysed by bifunctional UDP-N-acetylglucosamine pyrophosphorylase / glucosamine-1-phosphate N-acetyltransferase: glmU.
(5) UDP-N-acetyl-alpha-D-glucosamine => UDP-N-acetyl-3-(1-carboxyvinyl)-D-glucosamine. Phosphoenolpyruvate + UDP-N-acetyl-alpha-D-glucosamine <=> UDP-N-acetyl-3-(1-carboxyvinyl)-D-glucosamine + Orthophosphate (R00660, EC 2.5.1.7). Catalysed by UDP-N-acetylglucosamine 1-carboxyvinyltransferase: TS85_22580.
(6) UDP-N-acetyl-3-(1-carboxyvinyl)-D-glucosamine => UDP-N-acetylmuramate. UDP-N-acetylmuramate + NAD+ <=> UDP-N-acetyl-3-(1-carboxyvinyl)-D-glucosamine + NADH + H+ (R03191, EC 1.3.1.98). Catalysed by UDP-N-acetylmuramate dehydrogenase: TS85_10020. Alternatively: UDP-N-acetylmuramate + NADP+ <=> UDP-N-acetyl-3-(1-carboxyvinyl)-D-glucosamine + NADPH + H+ (R03192, EC 1.3.1.98). Catalysed by UDP-N-acetylmuramate dehydrogenase: TS85_10020.

Reaction sequence 2
(1) D-Fructose 6-phosphate <=> D-Mannose 6-phosphate. D-Mannose 6-phosphate <=> D-Fructose 6-phosphate (R00772, EC 5.3.1.8). Catalysed by mannose-6-phosphate isomerase: TS85_00605.
(2) D-Mannose 6-phosphate <=> D-Mannose 1-phosphate (R01818, EC 5.4.2.8). Catalysed by phosphomannomutase: TS85_21880.
(3) D-Mannose 1-phosphate => GDP-mannose. GTP + D-Mannose 1-phosphate <=> Diphosphate + GDP-mannose (R00885, EC 2.7.7.13). Catalysed by mannose-1-phosphate guanylyltransferase: TS85_21380.
(4) GDP-mannose => GDP-4-dehydro-6-deoxy-D-mannose. GDP-mannose <=> GDP-4-dehydro-6-deoxy-D-mannose + H2O (R00888, EC 4.2.1.47). Catalysed by GDPmannose 4,6-dehydratase: TS85_22535.
(5) GDP-4-dehydro-6-deoxy-D-mannose => GDP-4-amino-4,6-dideoxy-alpha-D-mannose. GDP-4-amino-4,6-dideoxy-alpha-D-mannose + 2-Oxoglutarate <=> GDP-4-dehydro-6-deoxy-D-mannose + L-Glutamate (R10460, EC 2.6.1.102). Catalysed by perosamine synthetase: TS85_14405.

Reaction sequence 3
(1) D-Glucose 1-phosphate => dTDP-glucose. dTTP + D-Glucose 1-phosphate <=> Diphosphate + dTDP-glucose (R02328, EC 2.7.7.24). Catalysed by glucose-1-phosphate thymidylyltransferase: TS85_22035, TS85_23765.
(2) dTDP-glucose => dTDP-4-oxo-6-deoxy-D-glucose. dTDP-glucose <=> dTDP-4-oxo-6-deoxy-D-glucose + H2O (R06513, EC 4.2.1.46). Catalysed by dTDP-glucose 4,6-dehydratase: TS85_22045, TS85_23755.
(3) dTDP-4-oxo-6-deoxy-D-glucose <=> dTDP-4-dehydro-beta-L-rhamnose (R06514, EC 5.1.3.13). Catalysed by dTDP-4-dehydrorhamnose 3,5-epimerase: TS85_22050, TS85_23695, TS85_23750.
(4) dTDP-4-dehydro-beta-L-rhamnose => dTDP-L-rhamnose. dTDP-L-rhamnose + NADP+ <=> dTDP-4-dehydro-beta-L-rhamnose + NADPH + H+ (R02777, EC 1.1.1.133). Catalysed by dTDP-4-dehydrorhamnose reductase: TS85_22040, TS85_23760.

Reaction sequence 4
(1) UDP-glucose => UDP-glucuronate. UDP-glucose + H2O + 2 NAD+ <=> UDP-glucuronate + 2 NADH + 2 H+ (R00286, EC 1.1.1.22). Catalysed by UDPglucose 6-dehydrogenase: TS85_13695.
(2) UDP-glucuronate <=> UDP-D-galacturonate (R01385, EC 5.1.3.6). Catalysed by UDP-glucuronate 4-epimerase: TS85_13600, TS85_21970.

Reaction sequence 5
(1) UDP-N-acetyl-alpha-D-glucosamine <=> UDP-N-acetyl-D-mannosamine (R00420, EC 5.1.3.14). Catalysed by UDP-N-acetylglucosamine 2-epimerase (non-hydrolysing): TS85_13615.
(2) UDP-N-acetyl-D-mannosamine => UDP-N-acetyl-D-mannosaminouronate. UDP-N-acetyl-D-mannosamine + 2 NAD+ + H2O <=> UDP-N-acetyl-D-mannosaminouronate + 2 NADH + 2 H+ (R03317, EC 1.1.1.336). Catalysed by UDP-N-acetyl-D-mannosaminuronic acid dehydrogenase: TS85_13620.

Reaction sequence 6 (genes listed for only part of it)
(1) Sedoheptulose 7-phosphate <=> D-glycero-beta-D-manno-Heptose 7-phosphate (R05645, EC 5.3.1.28). Catalysed by D-sedoheptulose 7-phosphate isomerase: TS85_23840.
(2) D-glycero-beta-D-manno-Heptose 7-phosphate => D-glycero-beta-D-manno-Heptose 1,7-bisphosphate. ATP + D-glycero-beta-D-manno-Heptose 7-phosphate <=> ADP + D-glycero-beta-D-manno-Heptose 1,7-bisphosphate (R05646, EC 2.7.1.167). Catalysed by D-beta-D-heptose 7-phosphate kinase / D-beta-D-heptose 1-phosphate adenosyltransferase: TS85_08255.
(3) D-glycero-beta-D-manno-Heptose 1,7-bisphosphate => D-glycero-beta-D-manno-Heptose 1-phosphate. D-glycero-beta-D-manno-Heptose 1,7-bisphosphate + H2O <=> D-glycero-beta-D-manno-Heptose 1-phosphate + Orthophosphate (R05647, EC 3.1.3.82). Catalysed by D-glycero-D-manno-heptose 1,7-bisphosphate phosphatase: TS85_08245.
(4) D-glycero-beta-D-manno-Heptose 1-phosphate => ADP-D-glycero-beta-D-manno-heptose. ATP + D-glycero-beta-D-manno-Heptose 1-phosphate <=> Diphosphate + ADP-D-glycero-beta-D-manno-heptose (R05644, EC 2.7.7.70). Catalysed by D-beta-D-heptose 7-phosphate kinase / D-beta-D-heptose 1-phosphate adenosyltransferase: TS85_08255; D-glycero-beta-D-manno-heptose 1-phosphate adenylyltransferase: TS85_23845.
(5) ADP-D-glycero-beta-D-manno-heptose => ADP-L-glycero-beta-D-manno-heptose. Reaction R05176. No gene is listed for this step.

Reaction sequence 7 (genes listed for only part of it)
(1) D-Glucose 1-phosphate => CDP-glucose. CTP + D-Glucose 1-phosphate <=> Diphosphate + CDP-glucose (R00956, EC 2.7.7.33). Catalysed by glucose-1-phosphate cytidylyltransferase: TS85_04860, TS85_23710.
(2) CDP-glucose => CDP-4-dehydro-6-deoxy-D-glucose. CDP-glucose <=> CDP-4-dehydro-6-deoxy-D-glucose + H2O (R02426, EC 4.2.1.45). Catalysed by CDP-glucose 4,6-dehydratase: TS85_04855, TS85_23705.
(3) CDP-4-dehydro-6-deoxy-D-glucose => CDP-4-dehydro-3,6-dideoxy-D-glucose. CDP-4-dehydro-3,6-dideoxy-D-glucose + NAD+ + H2O <=> CDP-4-dehydro-6-deoxy-D-glucose + NADH + H+ (R03391, EC 1.17.1.1). Catalysed by CDP-4-dehydro-6-deoxyglucose reductase, E3: TS85_23715; CDP-4-dehydro-6-deoxyglucose reductase, E1: TS85_23700. Alternatively: CDP-4-dehydro-3,6-dideoxy-D-glucose + NADP+ + H2O <=> CDP-4-dehydro-6-deoxy-D-glucose + NADPH + H+ (R03392, EC 1.17.1.1). Catalysed by CDP-4-dehydro-6-deoxyglucose reductase, E3: TS85_23715; CDP-4-dehydro-6-deoxyglucose reductase, E1: TS85_23700.
(4) CDP-4-dehydro-3,6-dideoxy-D-glucose => CDP-3,6-dideoxy-D-glucose. Reaction R04265. No gene is listed for this step.
(5) CDP-3,6-dideoxy-D-glucose => CDP-3,6-dideoxy-D-mannose. Reaction R04266. No gene is listed for this step.

Reaction sequence 8 (genes listed for only part of it)
(1) 1,6-Anhydro-N-acetyl-beta-muramate => N-Acetylmuramic acid 6-phosphate. ATP + 1,6-Anhydro-N-acetyl-beta-muramate + H2O <=> ADP + N-Acetylmuramic acid 6-phosphate (R12755, EC 2.7.1.170). Catalysed by anhydro-N-acetylmuramic acid kinase: TS85_03710.
(2) N-Acetylmuramic acid 6-phosphate => N-Acetylmuramate. Reaction R11785. No gene is listed for this step.
(3) N-Acetylmuramate => N-Acetylmuramic acid alpha-1-phosphate. N-Acetylmuramate + ATP <=> N-Acetylmuramic acid alpha-1-phosphate + ADP (R11024, EC 2.7.1.221). Catalysed by N-acetylmuramate 1-kinase: TS85_06400.
(4) N-Acetylmuramic acid alpha-1-phosphate => UDP-N-acetylmuramate. N-Acetylmuramic acid alpha-1-phosphate + UTP <=> UDP-N-acetylmuramate + Diphosphate (R11025, EC 2.7.7.99). Catalysed by N-acetyl-alpha-D-muramate 1-phosphate uridylyltransferase: TS85_06405.

Reaction sequence 9 (genes listed for only part of it)
(1) alpha-D-Glucose => alpha-D-Glucose 6-phosphate. ATP + alpha-D-Glucose <=> ADP + alpha-D-Glucose 6-phosphate (R01786, EC 2.7.1.2). Catalysed by glucokinase: TS85_02735, TS85_05945.
(2) alpha-D-Glucose 6-phosphate => D-Glucose 1-phosphate. Reaction R00959. No gene is listed for this step.
(3) D-Glucose 1-phosphate => UDP-glucose. UTP + D-Glucose 1-phosphate <=> Diphosphate + UDP-glucose (R00289, EC 2.7.7.9). Catalysed by UTP--glucose-1-phosphate uridylyltransferase: TS85_13610.

Reaction sequence 10 (genes listed for only part of it)
(1) Sedoheptulose 7-phosphate <=> D-glycero-alpha-D-manno-Heptose 7-phosphate (R09769, EC 5.3.1.28). Catalysed by D-sedoheptulose 7-phosphate isomerase: TS85_23840.
(2) D-glycero-alpha-D-manno-Heptose 7-phosphate => D-glycero-alpha-D-manno-Heptose 1,7-bisphosphate. Reaction R09770. No gene is listed for this step.
(3) D-glycero-alpha-D-manno-Heptose 1,7-bisphosphate => D-glycero-alpha-D-manno-Heptose 1-phosphate. D-glycero-alpha-D-manno-Heptose 1,7-bisphosphate + H2O <=> D-glycero-alpha-D-manno-Heptose 1-phosphate + Orthophosphate (R09771, EC 3.1.3.83). Catalysed by D-glycero-D-manno-heptose 1,7-bisphosphate phosphatase: TS85_08245.
(4) D-glycero-alpha-D-manno-Heptose 1-phosphate => GDP-D-glycero-alpha-D-manno-heptose. Reaction R09772. No gene is listed for this step.

Further reactions
- UDP-N-acetyl-alpha-D-glucosamine => UDP-N-acetyl-2-amino-2-deoxy-D-glucuronate. UDP-N-acetyl-alpha-D-glucosamine + 2 NAD+ + H2O <=> UDP-N-acetyl-2-amino-2-deoxy-D-glucuronate + 2 NADH + 2 H+ (R00421, EC 1.1.1.136). Catalysed by UDP-N-acetyl-D-glucosamine dehydrogenase: TS85_13605.
- dTDP-4-oxo-6-deoxy-D-glucose => dTDP-4-amino-4,6-dideoxy-D-galactose. dTDP-4-amino-4,6-dideoxy-D-galactose + 2-Oxoglutarate <=> dTDP-4-oxo-6-deoxy-D-glucose + L-Glutamate (R04438, EC 2.6.1.59). Catalysed by dTDP-4-amino-4,6-dideoxygalactose transaminase: TS85_15225.
- UDP-glucuronate => UDP-D-xylose. UDP-glucuronate <=> UDP-D-xylose + CO2 (R01384, EC 4.1.1.35). Catalysed by UDP-glucuronate decarboxylase: TS85_04835.
- UDP-glucose <=> UDP-alpha-D-galactose (R00291, EC 5.1.3.2). Catalysed by UDP-glucose 4-epimerase: TS85_21725.
- GDP-mannose => GDP-D-mannuronate. GDP-mannose + H2O + 2 NAD+ <=> GDP-D-mannuronate + 2 NADH + 2 H+ (R00880, EC 1.1.1.132). Catalysed by GDP-mannose 6-dehydrogenase: TS85_22025.
- alpha-D-Glucose 6-phosphate <=> D-Fructose 6-phosphate (R13199, EC 5.3.1.9). Catalysed by glucose-6-phosphate isomerase: TS85_01980.
- N-Acetyl-D-glucosamine => N-Acetyl-alpha-D-glucosamine 1-phosphate. N-Acetyl-D-glucosamine + ATP <=> N-Acetyl-alpha-D-glucosamine 1-phosphate + ADP (R08968, EC 2.7.1.162, 2.7.1.-). Catalysed by N-acetylmuramate 1-kinase: TS85_06400.
- D-Fructose => D-Fructose 6-phosphate. ATP + D-Fructose <=> ADP + D-Fructose 6-phosphate (R00760, EC 2.7.1.4). Catalysed by fructokinase: TS85_01045, TS85_12990.

This pathway is Biosynthesis of nucleotide sugars - Sphingomonas hengshuiensis.
KEGG pathway sphi01250
Class: Pathway map

Modules complete in this genome
- dTDP-L-Rha biosynthesis, Glc-1P => dTDP-L-Rha (M00793)
- UDP-GlcNAc biosynthesis, prokaryotes, Fru-6P => UDP-GlcNAc (M00909)
- UDP-MurNAc biosynthesis, Fru-6P => UDP-MurNAc (M00995)
- UDP-GlcA/GalA biosynthesis, UDP-Glc => UDP-GlcA => UDP-GalA (M00999)
- GDP-D-Rha4N biosynthesis, Fru-6P => GDP-D-Rha4N (M01006)
- UDP-ManNAcA biosynthesis, UDP-GlcNAc => UDP-ManNAcA (M01014)
- GDP-Man biosynthesis, Fru-6P => GDP-Man (M01000)
